Citrate cycle (TCA cycle) in Pediococcus pentosaceus (strain ATCC 25745 / 183-1w)
Subsystem of Path2Models BMID000000140538, a genome-scale metabolic model of Pediococcus pentosaceus (strain ATCC 25745 / 183-1w). It holds 17 reactions and 14 genes.
The model assigns no subsystems; reactions are grouped by the KEGG pathway of their KEGG reaction, so a group may be only a fragment of its pathway. Arrows are two-way because the pipeline did not curate directions.

1. Succinate:ubiquinone oxidoreductase, EC 1.3.5.1
   succinate(2-) + Ubiquinone ⇌ Ubiquinol + fumarate(2-)  (intracellular)
   Genes: PEPE_RS01570

2. (S)-malate hydro-lyase (fumarate-forming), EC 4.2.1.2
   H2O + fumarate(2-) ⇌ (S)-malate  (intracellular)
   Genes: PEPE_RS01035 or MetaCyc_GI4Y_209_MONOMER

3. (S)-malate:NAD+ oxidoreductase, EC 1.1.1.299, 1.1.1.37, 1.1.1.38
   H(+) + NADH(2-) + oxaloacetate ⇌ NAD(+) + (S)-malate  (intracellular)
   Genes: MetaCyc_GI4Y_218_MONOMER or MetaCyc_GI4Y_1554_MONOMER

4. enzyme N6-(dihydrolipoyl)lysine:NAD+ oxidoreductase, EC 1.8.1.4
   H(+) + NADH(2-) + Enzyme N6-(lipoyl)lysine ⇌ dihydrolipoylprotein + NAD(+)  (intracellular)
   Genes: lpdA or PEPE_RS08610 or PEPE_RS08615 or PEPE_RS08620

5. acetyl-CoA:enzyme N6-(dihydrolipoyl)lysine S-acetyltransferase, EC 2.3.1.12
   dihydrolipoylprotein + acetyl-CoA(4-) ⇌ CoA + [Dihydrolipoyllysine-residue acetyltransferase] S-acetyldihydrolipoyllysine  (intracellular)
   Genes: PEPE_RS08610 or lpdA or PEPE_RS08615 or PEPE_RS08620

6. R03270, EC 1.2.4.1
   H(+) + [Dihydrolipoyllysine-residue acetyltransferase] S-acetyldihydrolipoyllysine + Thiamine diphosphate ⇌ 2-Hydroxyethyl-ThPP + Enzyme N6-(lipoyl)lysine  (intracellular)
   Genes: PEPE_RS08615 or PEPE_RS08620 or lpdA or PEPE_RS08610

7. pyruvate:thiamin diphosphate acetaldehydetransferase (decarboxylating), EC 1.2.4.1, 2.2.1.6, 4.1.1.1
   H(+) + H(+) + pyruvate + Thiamine diphosphate ⇌ CO(2) + 2-Hydroxyethyl-ThPP  (intracellular)
   Genes: PEPE_RS08615 or PEPE_RS08620 or alsS or lpdA or PEPE_RS08610 or MetaCyc_GI4Y_1772_MONOMER or MetaCyc_GI4Y_1773_MONOMER

8. pyruvate:ferredoxin 2-oxidoreductase (CoA-acetylating), EC 1.2.7.-, 1.2.7.1
   H(+) + CO(2) + reduced ferredoxin + acetyl-CoA(4-) ⇌ CoA + oxidized ferredoxin + pyruvate  (intracellular)
   Genes: lpdA or PEPE_RS08610 or PEPE_RS08615 or PEPE_RS08620

9. 2-oxoglutarate:ferredoxin oxidoreductase (decarboxylating), EC 1.2.7.3
   2 H(+) + CO(2) + 2 reduced ferredoxin + succinyl-CoA(5-) ⇌ CoA + 2 oxidized ferredoxin + 2-oxoglutarate  (intracellular)
   Genes: lpdA

10. R00621, EC 1.2.4.2
   2 H(+) + 2-oxoglutarate + Thiamine diphosphate ⇌ CO(2) + 3-Carboxy-1-hydroxypropyl-ThPP  (intracellular)
   Genes: lpdA

11. R03316, EC 1.2.4.2
   [Dihydrolipoyllysine-residue succinyltransferase] S-succinyldihydrolipoyllysine + Thiamine diphosphate ⇌ 3-Carboxy-1-hydroxypropyl-ThPP + Enzyme N6-(lipoyl)lysine  (intracellular)
   Genes: lpdA

12. oxalosuccinate carboxy-lyase (2-oxoglutarate-forming), EC 1.1.1.41, 1.1.1.42, 4.1.1.-
   H(+) + oxalatosuccinate(3-) ⇌ CO(2) + 2-oxoglutarate  (intracellular)

13. ATP:oxaloacetate carboxy-lyase (transphosphorylating;phosphoenolpyruvate-forming), EC 4.1.1.49
   CO(2) + ADP + phosphoenolpyruvate ⇌ ATP + oxaloacetate  (intracellular)

14. Pyruvate:carbon-dioxide ligase (ADP-forming), EC 6.4.1.1
   pyruvate + ATP + bicarbonate ⇌ H(+) + oxaloacetate + ADP + phosphate  (intracellular)
   Genes: PEPE_RS01215 or MetaCyc_GI4Y_246_MONOMER

15. acetyl-CoA:oxaloacetate C-acetyltransferase (thioester-hydrolysing), EC 2.3.3.1, 2.3.3.3, 4.1.3.7
   H2O + acetyl-CoA(4-) + oxaloacetate ⇌ H(+) + CoA + citrate  (intracellular)

16. citrate hydro-lyase (cis-aconitate-forming), EC 4.2.1.3, 4.2.1.4
   H2O + cis-aconitate(3-) ⇌ citrate  (intracellular)

17. succinyl-CoA:enzyme N6-(dihydrolipoyl)lysine S-succinyltransferase, EC 2.3.1.61
   dihydrolipoylprotein + succinyl-CoA(5-) ⇌ CoA + [Dihydrolipoyllysine-residue succinyltransferase] S-succinyldihydrolipoyllysine  (intracellular)
   Genes: lpdA